One subsystem of SRR9220044.asm1 (Gibbons-Lab/2021_microbiome_course_data), a genome-scale metabolic model of an organism or community that the file does not name: 4 reactions and 2 genes.
The model file names no subsystems; reactions are grouped by the subsystem or pathway that their identifiers have in BiGG, VMH, KEGG or MetaCyc, so a group may be only a fragment of its pathway.

reaction | equation | compartment | EC | gene rule | PMID
Benzylsuccinate synthase | Fumarate + Toluene <-> Benzylsuccinate | cytosol | 4.1.99.11 | k141_56_36 | -
2-[hydroxy(phenyl)methyl]-succinyl-CoA dehydrogenase | (Hydroxymethylphenyl)succinyl-CoA + NAD+ <-> H+ + NADH + O-Succinylbenzoyl-CoA | cytosol | - | k141_31_18 | -
Benzoylsuccinyl-CoA thiolase | CoA + 4 H+ + O-Succinylbenzoyl-CoA <-> Benzoyl-CoA + Succinyl-CoA | cytosol | - | - | -
Succinyl:benzoate CoA transferase | Benzoate + 4 H+ + Succinyl-CoA <-> Benzoyl-CoA + Succinate | cytosol | - | - | -

Genes: k141_56_36, k141_31_18

Subsystem: Aromatic Compound degradation